A KEGG organism pathway
Organism: Streptomyces sp. RPA4-2 (Prokaryotes > Bacteria > Actinomycetota > Streptomyces)
Derived from the reference map by orthology, which does not show that the pathway is active here.

Reaction sequence 1
1. GDP-mannose => GDP-4-dehydro-6-deoxy-D-mannose. GDP-mannose <=> GDP-4-dehydro-6-deoxy-D-mannose + H2O (R00888, EC 4.2.1.47). Catalysed by GDPmannose 4,6-dehydratase: gmd (HEP85_30945).
2. GDP-4-dehydro-6-deoxy-D-mannose => GDP-L-fucose. GDP-L-fucose + NADP+ <=> GDP-4-dehydro-6-deoxy-D-mannose + NADPH + H+ (R05692, EC 1.1.1.271). Catalysed by GDP-L-fucose synthase: HEP85_30950.

Reaction sequence 2 (genes listed for only part of it)
1. D-Glucose 1-phosphate => dTDP-glucose. dTTP + D-Glucose 1-phosphate <=> Diphosphate + dTDP-glucose (R02328, EC 2.7.7.24). Catalysed by glucose-1-phosphate thymidylyltransferase: HEP85_00865, HEP85_01235.
2. dTDP-glucose => dTDP-4-oxo-6-deoxy-D-glucose. dTDP-glucose <=> dTDP-4-oxo-6-deoxy-D-glucose + H2O (R06513, EC 4.2.1.46). Catalysed by dTDP-glucose 4,6-dehydratase: rfbB (HEP85_00625), rfbB (HEP85_01240).
3. dTDP-4-oxo-6-deoxy-D-glucose => dTDP-4-dehydro-beta-L-rhamnose. Reaction R06514. No gene is listed for this step.
4. dTDP-4-dehydro-beta-L-rhamnose => dTDP-L-rhamnose. dTDP-L-rhamnose + NADP+ <=> dTDP-4-dehydro-beta-L-rhamnose + NADPH + H+ (R02777, EC 1.1.1.133). Catalysed by dTDP-4-dehydrorhamnose reductase: rfbD (HEP85_01175).

Further reactions
* UDP-glucose => UDP-glucuronate. UDP-glucose + H2O + 2 NAD+ <=> UDP-glucuronate + 2 NADH + 2 H+ (R00286, EC 1.1.1.22). Catalysed by UDPglucose 6-dehydrogenase: HEP85_16850.
* N-Acetyl-D-mannosamine 6-phosphate <=> N-Acetylneuraminate 9-phosphate. N-Acetylneuraminate 9-phosphate + Orthophosphate <=> N-Acetyl-D-mannosamine 6-phosphate + Phosphoenolpyruvate + H2O (R04435, EC 2.5.1.56). Catalysed by N-acetylneuraminate synthase: HEP85_24915.
* UDP-N-acetyl-alpha-D-glucosamine => UDP-N-acetyl-2-amino-2-deoxy-D-glucuronate. UDP-N-acetyl-alpha-D-glucosamine + 2 NAD+ + H2O <=> UDP-N-acetyl-2-amino-2-deoxy-D-glucuronate + 2 NADH + 2 H+ (R00421, EC 1.1.1.136). Catalysed by UDP-N-acetyl-D-glucosamine dehydrogenase: HEP85_24315.
* UDP-2-acetamido-3-amino-2,3-dideoxy-alpha-D-glucuronate => UDP-2,3-diacetamido-2,3-dideoxy-alpha-D-glucuronate. Acetyl-CoA + UDP-2-acetamido-3-amino-2,3-dideoxy-alpha-D-glucuronate <=> CoA + UDP-2,3-diacetamido-2,3-dideoxy-alpha-D-glucuronate (R10100, EC 2.3.1.201). Catalysed by UDP-2-acetamido-3-amino-2,3-dideoxy-glucuronate N-acetyltransferase: HEP85_14275.
* N-Acetyl-D-mannosamine => N-Acetylneuraminate. N-Acetylneuraminate + Orthophosphate <=> N-Acetyl-D-mannosamine + Phosphoenolpyruvate + H2O (R01804, EC 2.5.1.56). Catalysed by N-acetylneuraminate synthase: HEP85_24915.
* D-Mannose 1-phosphate <=> GDP-mannose. GTP + D-Mannose 1-phosphate <=> Diphosphate + GDP-mannose (R00885, EC 2.7.7.13). Catalysed by mannose-1-phosphate guanylyltransferase: HEP85_16785; mannose-1-phosphate guanylyltransferase / phosphomannomutase: HEP85_07600.
* D-Glucose 1-phosphate <=> UDP-glucose. UTP + D-Glucose 1-phosphate <=> Diphosphate + UDP-glucose (R00289, EC 2.7.7.9). Catalysed by UTP--glucose-1-phosphate uridylyltransferase: galU (HEP85_17705).
* N-Acetyl-alpha-D-glucosamine 1-phosphate => UDP-N-acetyl-alpha-D-glucosamine. UTP + N-Acetyl-alpha-D-glucosamine 1-phosphate <=> Diphosphate + UDP-N-acetyl-alpha-D-glucosamine (R00416, EC 2.7.7.23). Catalysed by bifunctional UDP-N-acetylglucosamine pyrophosphorylase / glucosamine-1-phosphate N-acetyltransferase: glmU (HEP85_17290).

The pathway described above: O-Antigen nucleotide sugar biosynthesis - Streptomyces sp. RPA4-2
KEGG pathway srpz00541
Class: Metabolism > Glycan biosynthesis and metabolism

Modules complete in this genome
* GDP-L-Fuc biosynthesis, GDP-Man => GDP-L-Fuc (M01016)
